Keratan sulfate biosynthesis in an organism or community that the file does not name
Subsystem of Skeletal Muscle ['T3(81459)'] (ACabbia/tissueModels-distance), a genome-scale metabolic model of an organism or community that the file does not name. It holds 59 reactions and 21 genes.
The model file names no subsystems; reactions are grouped by the subsystem or pathway that their identifiers have in BiGG, VMH, KEGG or MetaCyc, so a group may be only a fragment of its pathway.

1. beta-N-acetylglucosaminylglycopeptide beta-1,4-galactosyltransferase, Golgi (G14T18g)
   Core 4 + 2 UDP-D-galactose(2-) -> 2 H+ + keratan sulfate II (core 4-linked) biosynthesis, precursor 1 + 2 UDP(3-)  (Golgi apparatus)
   Genes: HGNC:924 or HGNC:925 or HGNC:926 or HGNC:928

2. beta-galactoside alpha-2,3-sialyltransferase (S23T4g)
   CMP-N-acetyl-beta-neuraminate(2-) + keratan sulfate II (core 4-linked) biosynthesis, precursor 1 -> CMP(2-) + H+ + keratan sulfate II (core 4-linked) boisynthesis, precursor 2  (Golgi apparatus)
   Genes: HGNC:10862 or HGNC:10863 or HGNC:10864

3. N-acetyllactosaminide beta-1,3-N-acetylglucosaminyltransferase, Golgi apparatus (AG13T16g)
   keratan sulfate II (core 4-linked) boisynthesis, precursor 2 + UDP-N-acetyl-alpha-D-glucosamine(2-) -> H+ + keratan sulfate II (core 4-linked) biosynthesis, precursor 3 + UDP(3-)  (Golgi apparatus)
   Genes: HGNC:15683 or HGNC:15629 or HGNC:15685 or HGNC:21727 or HGNC:24139 or HGNC:18811 or HGNC:24139 or HGNC:15629 or HGNC:13528

4. beta-N-acetylglucosaminylglycopeptide beta-1,4-galactosyltransferase, Golgi (G14T19g)
   keratan sulfate II (core 4-linked) biosynthesis, precursor 3 + UDP-D-galactose(2-) -> H+ + keratan sulfate II (core 4-linked) biosynthesis, precursor 4 + UDP(3-)  (Golgi apparatus)
   Genes: HGNC:924 or HGNC:925 or HGNC:926 or HGNC:928

5. N-acetyllactosaminide beta-1,3-N-acetylglucosaminyltransferase, Golgi apparatus (AG13T17g)
   keratan sulfate II (core 4-linked) biosynthesis, precursor 4 + UDP-N-acetyl-alpha-D-glucosamine(2-) -> H+ + keratan sulfate II (core 4-linked) biosynthesis, precursor 5 + UDP(3-)  (Golgi apparatus)
   Genes: HGNC:15629 or HGNC:15685 or HGNC:15629 or HGNC:24139 or HGNC:18811 or HGNC:24139 or HGNC:21727 or HGNC:15683 or HGNC:13528

6. galactose/N-acetylglucosamine 6-O-sulfotransferase, Golgi apparatus (S6T16g)
   keratan sulfate II (core 4-linked) biosynthesis, precursor 5 + 3'-phosphonato-5'-adenylyl sulfate(4-) -> H+ + keratan sulfate II (core 4-linked) biosynthesis, precursor 6 + adenosine 3',5'-bismonophosphate(4-)  (Golgi apparatus)
   Genes: HGNC:1970 or HGNC:1972 or HGNC:1973 or HGNC:6938

7. beta-N-acetylglucosaminylglycopeptide beta-1,4-galactosyltransferase, Golgi (G14T20g)
   keratan sulfate II (core 4-linked) biosynthesis, precursor 6 + UDP-D-galactose(2-) -> H+ + keratan sulfate II (core 4-linked) biosynthesis, precursor 7 + UDP(3-)  (Golgi apparatus)
   Genes: HGNC:924 or HGNC:925 or HGNC:926 or HGNC:928

8. N-acetyllactosaminide beta-1,3-N-acetylglucosaminyltransferase, Golgi apparatus (AG13T18g)
   keratan sulfate II (core 4-linked) biosynthesis, precursor 7 + UDP-N-acetyl-alpha-D-glucosamine(2-) -> H+ + keratan sulfate II (core 4-linked) biosynthesis, precursor 8 + UDP(3-)  (Golgi apparatus)
   Genes: HGNC:15629 or HGNC:15685 or HGNC:15629 or HGNC:24139 or HGNC:18811 or HGNC:24139 or HGNC:21727 or HGNC:15683 or HGNC:13528

9. galactose/N-acetylglucosamine 6-O-sulfotransferase, Golgi apparatus (S6T17g)
   keratan sulfate II (core 4-linked) biosynthesis, precursor 8 + 3'-phosphonato-5'-adenylyl sulfate(4-) -> H+ + keratan sulfate II (core 4-linked) biosynthesis, precursor 9 + adenosine 3',5'-bismonophosphate(4-)  (Golgi apparatus)
   Genes: HGNC:1970 or HGNC:1972 or HGNC:1973 or HGNC:6938

10. beta-N-acetylglucosaminylglycopeptide beta-1,4-galactosyltransferase, Golgi (G14T21g)
   keratan sulfate II (core 4-linked) biosynthesis, precursor 9 + UDP-D-galactose(2-) -> H+ + keratan sulfate II (core 4-linked) biosynthesis, precursor 10 + UDP(3-)  (Golgi apparatus)
   Genes: HGNC:924 or HGNC:925 or HGNC:926 or HGNC:928

11. galactose/N-acetylglucosamine 6-O-sulfotransferase, Golgi apparatus (S6T18g)
   keratan sulfate II (core 4-linked) biosynthesis, precursor 10 + 3'-phosphonato-5'-adenylyl sulfate(4-) -> H+ + keratan sulfate II (core 4-linked) + adenosine 3',5'-bismonophosphate(4-)  (Golgi apparatus)
   Genes: HGNC:1969 or HGNC:1971

12. beta-galactoside alpha-2,3-sialyltransferase (core 2) (S23T2g)
   CMP-N-acetyl-beta-neuraminate(2-) + Core 2 -> CMP(2-) + H+ + keratan sulfate II (core 2-linked) biosynthesis, precursor 1  (Golgi apparatus)
   Genes: HGNC:10862 or HGNC:10863 or HGNC:10864

13. beta-N-acetylglucosaminylglycopeptide beta-1,4-galactosyltransferase, Golgi (G14T2g)
   keratan sulfate II (core 2-linked) biosynthesis, precursor 1 + UDP-D-galactose(2-) -> H+ + keratan sulfate II (core 2-linked) biosynthesis, precursor 2 + UDP(3-)  (Golgi apparatus)
   Genes: HGNC:924 or HGNC:925 or HGNC:926 or HGNC:928

14. N-acetyllactosaminide beta-1,3-N-acetylglucosaminyltransferase, Golgi apparatus (AG13T1g)
   keratan sulfate II (core 2-linked) biosynthesis, precursor 2 + UDP-N-acetyl-alpha-D-glucosamine(2-) -> H+ + keratan sulfate II (core 2-linked) biosynthesis, precursor 3 + UDP(3-)  (Golgi apparatus)
   Genes: HGNC:15685 or HGNC:15629 or HGNC:18811 or HGNC:24139 or HGNC:24139 or HGNC:21727 or HGNC:13528 or HGNC:15629 or HGNC:15683

15. beta-N-acetylglucosaminylglycopeptide beta-1,4-galactosyltransferase, Golgi (G14T3g)
   keratan sulfate II (core 2-linked) biosynthesis, precursor 3 + UDP-D-galactose(2-) -> H+ + keratan sulfate II (core 2-linked) biosynthesis, precursor 4 + UDP(3-)  (Golgi apparatus)
   Genes: HGNC:924 or HGNC:925 or HGNC:926 or HGNC:928

16. N-acetyllactosaminide beta-1,3-N-acetylglucosaminyltransferase, Golgi apparatus (AG13T2g)
   keratan sulfate II (core 2-linked) biosynthesis, precursor 4 + UDP-N-acetyl-alpha-D-glucosamine(2-) -> H+ + keratan sulfate II (core 2-linked) biosynthesis, precursor 5 + UDP(3-)  (Golgi apparatus)
   Genes: HGNC:15683 or HGNC:24139 or HGNC:15685 or HGNC:21727 or HGNC:24139 or HGNC:18811 or HGNC:13528 or HGNC:15629 or HGNC:15629

17. galactose/N-acetylglucosamine 6-O-sulfotransferase, Golgi apparatus (S6T1g)
   keratan sulfate II (core 2-linked) biosynthesis, precursor 5 + 3'-phosphonato-5'-adenylyl sulfate(4-) -> H+ + keratan sulfate II (core 2-linked) biosynthesis, precursor 6 + adenosine 3',5'-bismonophosphate(4-)  (Golgi apparatus)
   Genes: HGNC:1970 or HGNC:1972 or HGNC:1973 or HGNC:6938

18. beta-N-acetylglucosaminylglycopeptide beta-1,4-galactosyltransferase, Golgi (G14T4g)
   keratan sulfate II (core 2-linked) biosynthesis, precursor 6 + UDP-D-galactose(2-) -> H+ + keratan sulfate II (core 2-linked) biosynthesis, precursor 7 + UDP(3-)  (Golgi apparatus)
   Genes: HGNC:924 or HGNC:925 or HGNC:926 or HGNC:928

19. N-acetyllactosaminide beta-1,3-N-acetylglucosaminyltransferase, Golgi apparatus (AG13T3g)
   keratan sulfate II (core 2-linked) biosynthesis, precursor 7 + UDP-N-acetyl-alpha-D-glucosamine(2-) -> H+ + keratan sulfate II (core 2-linked) biosynthesis, precursor 8 + UDP(3-)  (Golgi apparatus)
   Genes: HGNC:13528 or HGNC:15685 or HGNC:24139 or HGNC:15629 or HGNC:15683 or HGNC:24139 or HGNC:15629 or HGNC:18811 or HGNC:21727

20. galactose/N-acetylglucosamine 6-O-sulfotransferase, Golgi apparatus (S6T2g)
   keratan sulfate II (core 2-linked) biosynthesis, precursor 8 + 3'-phosphonato-5'-adenylyl sulfate(4-) -> H+ + keratan sulfate II (core 2-linked) biosynthesis, precursor 9 + adenosine 3',5'-bismonophosphate(4-)  (Golgi apparatus)
   Genes: HGNC:1970 or HGNC:1972 or HGNC:1973 or HGNC:6938

21. beta-N-acetylglucosaminylglycopeptide beta-1,4-galactosyltransferase, Golgi (G14T5g)
   keratan sulfate II (core 2-linked) biosynthesis, precursor 9 + UDP-D-galactose(2-) -> H+ + keratan sulfate II (core 2-linked) biosynthesis, precursor 10 + UDP(3-)  (Golgi apparatus)
   Genes: HGNC:924 or HGNC:925 or HGNC:926 or HGNC:928

22. galactose/N-acetylglucosamine 6-O-sulfotransferase, Golgi apparatus (S6T3g)
   keratan sulfate II (core 2-linked) biosynthesis, precursor 10 + 3'-phosphonato-5'-adenylyl sulfate(4-) -> H+ + keratan sulfate II (core 2-linked) + adenosine 3',5'-bismonophosphate(4-)  (Golgi apparatus)
   Genes: HGNC:1969 or HGNC:1971

23. beta-galactoside alpha-2,3-sialyltransferase (complex N-glycan) (S23T3g)
   CMP-N-acetyl-beta-neuraminate(2-) + {[galactosyl-(1,4)-N-Acetyl-glucosaminyl-(1,2)-mannosyl-(1,3)-],[N-acetyl-glucosaminyl-(1,2)-mannosyl-(1,6)-]mannosyl-(1,4)-N-acetyl-glucosaminyl-(1,4)-[fucosyl-(1,6)]-N-acetyl-glucosaminyl}asparagine -> CMP(2-) + H+ + keratan sulfate I biosynthesis, precursor 1  (Golgi apparatus)
   Genes: HGNC:10866

24. N-acetyllactosaminide beta-1,3-N-acetylglucosaminyltransferase, Golgi apparatus (AG13T4g)
   keratan sulfate I biosynthesis, precursor 1 + UDP-N-acetyl-alpha-D-glucosamine(2-) -> H+ + keratan sulfate I biosynthesis, precursor 2 + UDP(3-)  (Golgi apparatus)
   Genes: HGNC:15685 or HGNC:15629 or HGNC:18811 or HGNC:13528 or HGNC:24139 or HGNC:21727 or HGNC:24139 or HGNC:15629 or HGNC:15683

25. beta-N-acetylglucosaminylglycopeptide beta-1,4-galactosyltransferase, Golgi (G14T6g)
   keratan sulfate I biosynthesis, precursor 2 + UDP-D-galactose(2-) -> H+ + keratan sulfate I biosynthesis, precursor 3 + UDP(3-)  (Golgi apparatus)
   Genes: HGNC:924 or HGNC:925 or HGNC:926 or HGNC:928

26. N-acetyllactosaminide beta-1,3-N-acetylglucosaminyltransferase, Golgi apparatus (AG13T5g)
   keratan sulfate I biosynthesis, precursor 3 + UDP-N-acetyl-alpha-D-glucosamine(2-) -> H+ + keratan sulfate I biosynthesis, precursor 4 + UDP(3-)  (Golgi apparatus)
   Genes: HGNC:15683 or HGNC:24139 or HGNC:15685 or HGNC:21727 or HGNC:24139 or HGNC:18811 or HGNC:13528 or HGNC:15629 or HGNC:15629

27. galactose/N-acetylglucosamine 6-O-sulfotransferase, Golgi apparatus (S6T4g)
   keratan sulfate I biosynthesis, precursor 4 + 3'-phosphonato-5'-adenylyl sulfate(4-) -> H+ + keratan sulfate I biosynthesis, precursor 5 + adenosine 3',5'-bismonophosphate(4-)  (Golgi apparatus)
   Genes: HGNC:1970 or HGNC:1972 or HGNC:1973 or HGNC:6938

28. beta-N-acetylglucosaminylglycopeptide beta-1,4-galactosyltransferase, Golgi (G14T7g)
   keratan sulfate I biosynthesis, precursor 5 + UDP-D-galactose(2-) -> H+ + keratan sulfate I biosynthesis, precursor 6 + UDP(3-)  (Golgi apparatus)
   Genes: HGNC:924 or HGNC:925 or HGNC:926 or HGNC:928

29. N-acetyllactosaminide beta-1,3-N-acetylglucosaminyltransferase, Golgi apparatus (AG13T6g)
   keratan sulfate I biosynthesis, precursor 6 + UDP-N-acetyl-alpha-D-glucosamine(2-) -> H+ + keratan sulfate I biosynthesis, precursor 7 + UDP(3-)  (Golgi apparatus)
   Genes: HGNC:15683 or HGNC:24139 or HGNC:15685 or HGNC:21727 or HGNC:24139 or HGNC:18811 or HGNC:13528 or HGNC:15629 or HGNC:15629

30. galactose/N-acetylglucosamine 6-O-sulfotransferase, Golgi apparatus (S6T5g)
   keratan sulfate I biosynthesis, precursor 7 + 3'-phosphonato-5'-adenylyl sulfate(4-) -> H+ + keratan sulfate I biosynthesis, precursor 8 + adenosine 3',5'-bismonophosphate(4-)  (Golgi apparatus)
   Genes: HGNC:1970 or HGNC:1972 or HGNC:1973 or HGNC:6938

31. beta-N-acetylglucosaminylglycopeptide beta-1,4-galactosyltransferase, Golgi (G14T8g)
   keratan sulfate I biosynthesis, precursor 8 + UDP-D-galactose(2-) -> H+ + keratan sulfate I biosynthesis, precursor 9 + UDP(3-)  (Golgi apparatus)
   Genes: HGNC:924 or HGNC:925 or HGNC:926 or HGNC:928

32. N-acetyllactosaminide beta-1,3-N-acetylglucosaminyltransferase, Golgi apparatus (AG13T7g)
   keratan sulfate I biosynthesis, precursor 9 + UDP-N-acetyl-alpha-D-glucosamine(2-) -> H+ + keratan sulfate I biosynthesis, precursor 10 + UDP(3-)  (Golgi apparatus)
   Genes: HGNC:15683 or HGNC:24139 or HGNC:15685 or HGNC:21727 or HGNC:24139 or HGNC:18811 or HGNC:13528 or HGNC:15629 or HGNC:15629

33. galactose/N-acetylglucosamine 6-O-sulfotransferase, Golgi apparatus (S6T6g)
   keratan sulfate I biosynthesis, precursor 10 + 3'-phosphonato-5'-adenylyl sulfate(4-) -> H+ + keratan sulfate I biosynthesis, precursor 11 + adenosine 3',5'-bismonophosphate(4-)  (Golgi apparatus)
   Genes: HGNC:1970 or HGNC:1972 or HGNC:1973 or HGNC:6938

34. beta-N-acetylglucosaminylglycopeptide beta-1,4-galactosyltransferase, Golgi (G14T9g)
   keratan sulfate I biosynthesis, precursor 11 + UDP-D-galactose(2-) -> H+ + keratan sulfate I biosynthesis, precursor 12 + UDP(3-)  (Golgi apparatus)
   Genes: HGNC:924 or HGNC:925 or HGNC:926 or HGNC:928

35. N-acetyllactosaminide beta-1,3-N-acetylglucosaminyltransferase, Golgi apparatus (AG13T8g)
   keratan sulfate I biosynthesis, precursor 12 + UDP-N-acetyl-alpha-D-glucosamine(2-) -> H+ + keratan sulfate I biosynthesis, precursor 13 + UDP(3-)  (Golgi apparatus)
   Genes: HGNC:15683 or HGNC:24139 or HGNC:15685 or HGNC:21727 or HGNC:24139 or HGNC:18811 or HGNC:13528 or HGNC:15629 or HGNC:15629

36. galactose/N-acetylglucosamine 6-O-sulfotransferase, Golgi apparatus (S6T7g)
   keratan sulfate I biosynthesis, precursor 13 + 3'-phosphonato-5'-adenylyl sulfate(4-) -> H+ + keratan sulfate I biosynthesis, precursor 14 + adenosine 3',5'-bismonophosphate(4-)  (Golgi apparatus)
   Genes: HGNC:1970 or HGNC:1972 or HGNC:1973 or HGNC:6938

37. beta-N-acetylglucosaminylglycopeptide beta-1,4-galactosyltransferase, Golgi (G14T10g)
   keratan sulfate I biosynthesis, precursor 14 + UDP-D-galactose(2-) -> H+ + keratan sulfate I biosynthesis, precursor 15 + UDP(3-)  (Golgi apparatus)
   Genes: HGNC:924 or HGNC:925 or HGNC:926 or HGNC:928

38. N-acetyllactosaminide beta-1,3-N-acetylglucosaminyltransferase, Golgi apparatus (AG13T9g)
   keratan sulfate I biosynthesis, precursor 15 + UDP-N-acetyl-alpha-D-glucosamine(2-) -> H+ + keratan sulfate I biosynthesis, precursor 16 + UDP(3-)  (Golgi apparatus)
   Genes: HGNC:21727 or HGNC:15683 or HGNC:13528 or HGNC:24139 or HGNC:15629 or HGNC:24139 or HGNC:15629 or HGNC:15685 or HGNC:18811

39. galactose/N-acetylglucosamine 6-O-sulfotransferase, Golgi apparatus (S6T8g)
   keratan sulfate I biosynthesis, precursor 16 + 3'-phosphonato-5'-adenylyl sulfate(4-) -> H+ + keratan sulfate I biosynthesis, precursor 17 + adenosine 3',5'-bismonophosphate(4-)  (Golgi apparatus)
   Genes: HGNC:1970 or HGNC:1972 or HGNC:1973 or HGNC:6938

40. beta-N-acetylglucosaminylglycopeptide beta-1,4-galactosyltransferase, Golgi (G14T11g)
   keratan sulfate I biosynthesis, precursor 17 + UDP-D-galactose(2-) -> H+ + keratan sulfate I biosynthesis, precursor 18 + UDP(3-)  (Golgi apparatus)
   Genes: HGNC:924 or HGNC:925 or HGNC:926 or HGNC:928

41. N-acetyllactosaminide beta-1,3-N-acetylglucosaminyltransferase, Golgi apparatus (AG13T10g)
   keratan sulfate I biosynthesis, precursor 18 + UDP-N-acetyl-alpha-D-glucosamine(2-) -> H+ + keratan sulfate I biosynthesis, precursor 19 + UDP(3-)  (Golgi apparatus)
   Genes: HGNC:15683 or HGNC:15629 or HGNC:15685 or HGNC:21727 or HGNC:24139 or HGNC:18811 or HGNC:24139 or HGNC:13528 or HGNC:15629

42. galactose/N-acetylglucosamine 6-O-sulfotransferase, Golgi apparatus (S6T9g)
   keratan sulfate I biosynthesis, precursor 19 + 3'-phosphonato-5'-adenylyl sulfate(4-) -> H+ + keratan sulfate I biosynthesis, precursor 20 + adenosine 3',5'-bismonophosphate(4-)  (Golgi apparatus)
   Genes: HGNC:1970 or HGNC:1972 or HGNC:1973 or HGNC:6938

43. beta-N-acetylglucosaminylglycopeptide beta-1,4-galactosyltransferase, Golgi (G14T12g)
   keratan sulfate I biosynthesis, precursor 20 + UDP-D-galactose(2-) -> H+ + keratan sulfate I biosynthesis, precursor 21 + UDP(3-)  (Golgi apparatus)
   Genes: HGNC:924 or HGNC:925 or HGNC:926 or HGNC:928

44. N-acetyllactosaminide beta-1,3-N-acetylglucosaminyltransferase, Golgi apparatus (AG13T11g)
   keratan sulfate I biosynthesis, precursor 21 + UDP-N-acetyl-alpha-D-glucosamine(2-) -> H+ + keratan sulfate I biosynthesis, precursor 22 + UDP(3-)  (Golgi apparatus)
   Genes: HGNC:15683 or HGNC:24139 or HGNC:15685 or HGNC:21727 or HGNC:24139 or HGNC:18811 or HGNC:13528 or HGNC:15629 or HGNC:15629

45. galactose/N-acetylglucosamine 6-O-sulfotransferase, Golgi apparatus (S6T10g)
   keratan sulfate I biosynthesis, precursor 22 + 3'-phosphonato-5'-adenylyl sulfate(4-) -> H+ + keratan sulfate I biosynthesis, precursor 23 + adenosine 3',5'-bismonophosphate(4-)  (Golgi apparatus)
   Genes: HGNC:1970 or HGNC:1972 or HGNC:1973 or HGNC:6938

46. beta-N-acetylglucosaminylglycopeptide beta-1,4-galactosyltransferase, Golgi (G14T13g)
   keratan sulfate I biosynthesis, precursor 23 + UDP-D-galactose(2-) -> H+ + keratan sulfate I biosynthesis, precursor 24 + UDP(3-)  (Golgi apparatus)
   Genes: HGNC:924 or HGNC:925 or HGNC:926 or HGNC:928

47. N-acetyllactosaminide beta-1,3-N-acetylglucosaminyltransferase, Golgi apparatus (AG13T12g)
   keratan sulfate I biosynthesis, precursor 24 + UDP-N-acetyl-alpha-D-glucosamine(2-) -> H+ + keratan sulfate I biosynthesis, precursor 25 + UDP(3-)  (Golgi apparatus)
   Genes: HGNC:15683 or HGNC:24139 or HGNC:15685 or HGNC:21727 or HGNC:24139 or HGNC:18811 or HGNC:13528 or HGNC:15629 or HGNC:15629

48. galactose/N-acetylglucosamine 6-O-sulfotransferase, Golgi apparatus (S6T11g)
   keratan sulfate I biosynthesis, precursor 25 + 3'-phosphonato-5'-adenylyl sulfate(4-) -> H+ + keratan sulfate I biosynthesis, precursor 26 + adenosine 3',5'-bismonophosphate(4-)  (Golgi apparatus)
   Genes: HGNC:1970 or HGNC:1972 or HGNC:1973 or HGNC:6938

49. beta-N-acetylglucosaminylglycopeptide beta-1,4-galactosyltransferase, Golgi (G14T14g)
   keratan sulfate I biosynthesis, precursor 26 + UDP-D-galactose(2-) -> H+ + keratan sulfate I biosynthesis, precursor 27 + UDP(3-)  (Golgi apparatus)
   Genes: HGNC:924 or HGNC:925 or HGNC:926 or HGNC:928

50. N-acetyllactosaminide beta-1,3-N-acetylglucosaminyltransferase, Golgi apparatus (AG13T13g)
   keratan sulfate I biosynthesis, precursor 27 + UDP-N-acetyl-alpha-D-glucosamine(2-) -> H+ + keratan sulfate I biosynthesis, precursor 28 + UDP(3-)  (Golgi apparatus)
   Genes: HGNC:15683 or HGNC:24139 or HGNC:15685 or HGNC:21727 or HGNC:24139 or HGNC:18811 or HGNC:13528 or HGNC:15629 or HGNC:15629

51. galactose/N-acetylglucosamine 6-O-sulfotransferase, Golgi apparatus (S6T12g)
   keratan sulfate I biosynthesis, precursor 28 + 3'-phosphonato-5'-adenylyl sulfate(4-) -> H+ + keratan sulfate I biosynthesis, precursor 29 + adenosine 3',5'-bismonophosphate(4-)  (Golgi apparatus)
   Genes: HGNC:1970 or HGNC:1972 or HGNC:1973 or HGNC:6938

52. beta-N-acetylglucosaminylglycopeptide beta-1,4-galactosyltransferase, Golgi (G14T15g)
   keratan sulfate I biosynthesis, precursor 29 + UDP-D-galactose(2-) -> H+ + keratan sulfate I biosynthesis, precursor 30 + UDP(3-)  (Golgi apparatus)
   Genes: HGNC:924 or HGNC:925 or HGNC:926 or HGNC:928

53. N-acetyllactosaminide beta-1,3-N-acetylglucosaminyltransferase, Golgi apparatus (AG13T14g)
   keratan sulfate I biosynthesis, precursor 30 + UDP-N-acetyl-alpha-D-glucosamine(2-) -> H+ + keratan sulfate I biosynthesis, precursor 31 + UDP(3-)  (Golgi apparatus)
   Genes: HGNC:15683 or HGNC:24139 or HGNC:15685 or HGNC:21727 or HGNC:24139 or HGNC:18811 or HGNC:13528 or HGNC:15629 or HGNC:15629

54. galactose/N-acetylglucosamine 6-O-sulfotransferase, Golgi apparatus (S6T13g)
   keratan sulfate I biosynthesis, precursor 31 + 3'-phosphonato-5'-adenylyl sulfate(4-) -> H+ + keratan sulfate I biosynthesis, precursor 32 + adenosine 3',5'-bismonophosphate(4-)  (Golgi apparatus)
   Genes: HGNC:1970 or HGNC:1972 or HGNC:1973 or HGNC:6938

55. beta-N-acetylglucosaminylglycopeptide beta-1,4-galactosyltransferase, Golgi (G14T16g)
   keratan sulfate I biosynthesis, precursor 32 + UDP-D-galactose(2-) -> H+ + keratan sulfate I biosynthesis, precursor 33 + UDP(3-)  (Golgi apparatus)
   Genes: HGNC:924 or HGNC:925 or HGNC:926 or HGNC:928

56. N-acetyllactosaminide beta-1,3-N-acetylglucosaminyltransferase, Golgi apparatus (AG13T15g)
   keratan sulfate I biosynthesis, precursor 33 + UDP-N-acetyl-alpha-D-glucosamine(2-) -> H+ + keratan sulfate I biosynthesis, precursor 34 + UDP(3-)  (Golgi apparatus)
   Genes: HGNC:15683 or HGNC:24139 or HGNC:15685 or HGNC:21727 or HGNC:24139 or HGNC:18811 or HGNC:13528 or HGNC:15629 or HGNC:15629

57. galactose/N-acetylglucosamine 6-O-sulfotransferase, Golgi apparatus (S6T14g)
   keratan sulfate I biosynthesis, precursor 34 + 3'-phosphonato-5'-adenylyl sulfate(4-) -> H+ + keratan sulfate I biosynthesis, precursor 35 + adenosine 3',5'-bismonophosphate(4-)  (Golgi apparatus)
   Genes: HGNC:1970 or HGNC:1972 or HGNC:1973 or HGNC:6938

58. beta-N-acetylglucosaminylglycopeptide beta-1,4-galactosyltransferase, Golgi (G14T17g)
   keratan sulfate I biosynthesis, precursor 35 + UDP-D-galactose(2-) -> H+ + keratan sulfate I biosynthesis, precursor 36 + UDP(3-)  (Golgi apparatus)
   Genes: HGNC:924 or HGNC:925 or HGNC:926 or HGNC:928

59. galactose/N-acetylglucosamine 6-O-sulfotransferase, Golgi apparatus (S6T15g)
   keratan sulfate I biosynthesis, precursor 36 + 3'-phosphonato-5'-adenylyl sulfate(4-) -> H+ + keratan sulfate I + adenosine 3',5'-bismonophosphate(4-)  (Golgi apparatus)
   Genes: HGNC:1969 or HGNC:1971